Cardiolipin Biosynthesis CL(20:5(5Z,8Z,11Z,14Z,17Z)/20:2(11Z,14Z)/20:4(5Z,8Z,11Z,14Z)/20:2(11Z,14Z)) (SMP0713451)

Organism: Rattus norvegicus
Category: Metabolite Pathway / Metabolic

Description
Cardiolipin (CL) is an important component of the inner mitochondrial membrane where it constitutes about 20% of the total lipid composition. It is essential for the optimal function of numerous enzymes that are involved in mitochondrial energy metabolism (Wikipedia). Cardiolipin biosynthesis occurs mainly in the mitochondria, but there also exists an alternative synthesis route for CDP-diacylglycerol that takes place in the endoplasmic reticulum. This second route may supplement this pathway. All membrane-localized enzymes are coloured dark green in the image. First, dihydroxyacetone phosphate (or glycerone phosphate) from glycolysis is used by the cytosolic enzyme glycerol-3-phosphate dehydrogenase [NAD(+)] to synthesize sn-glycerol 3-phosphate. Second, the mitochondrial outer membrane enzyme glycerol-3-phosphate acyltransferase esterifies an acyl-group to the sn-1 position of sn-glycerol 3-phosphate to form 1-acyl-sn-glycerol 3-phosphate (lysophosphatidic acid or LPA). Third, the enzyme 1-acyl-sn-glycerol-3-phosphate acyltransferase converts LPA into phosphatidic acid (PA or 1,2-diacyl-sn-glycerol 3-phosphate) by esterifying an acyl-group to the sn-2 position of the glycerol backbone. PA is then transferred to the inner mitochondrial membrane to continue cardiolipin synthesis. Fourth, magnesium-dependent phosphatidate cytidylyltransferase catalyzes the conversion of PA into CDP-diacylglycerol. Fifth, CDP-diacylglycerol--glycerol-3-phosphate 3-phosphatidyltransferase synthesizes phosphatidylglycerophosphate (PGP). Sixth, phosphatidylglycerophosphatase and protein-tyrosine phosphatase dephosphorylates PGP to form phosphatidylglycerol (PG). Last, cardiolipin synthase catalyzes the synthesis of cardiolipin by transferring a phosphatidyl group from a second CDP-diacylglycerol to PG. It requires a divalent metal cation cofactor.

References
PMID 15057822, PMID 22673903, PMID 15489334, PMID 15632090